One subsystem of AGORA2 Salmonella enterica subsp enterica serovar Heidelberg str 41563, a genome-scale metabolic model of Salmonella enterica subsp enterica serovar Heidelberg str 41563, version 2.01: 3 reactions and 5 genes.

reaction | equation | compartment | EC | gene rule | PMID
Se-Adenosylselenohomocysteine Hydrolase | Water + Se-Adenosylselenohomocysteine -> Adenosine + Selenohomocysteine | cytosol | 3.3.1.1 | WP_001007166.1 | -
Selenophosphate Synthase | ATP + Water + Selenide -> AMP + hydrogenphosphate + Selenophosphate | cytosol | 2.7.9.3 | SEEH1563_RS37420 or (WP_000205251.1 or WP_000434523.1) | -
selenocysteine synthase | Selenophosphate + L-Seryl-tRNA(Sec) -> proton + hydrogenphosphate + L-Selenocysteinyl-tRNA(Sec) | cytosol | 2.9.1.1 | WP_000933975.1 | -

Subsystem: Selenoamino acid metabolism